SRR9274695.asm1 (Gibbons-Lab/2021_microbiome_course_data): Butanoate metabolism
Organism: an organism or community that the file does not name
17 reactions and 17 genes.
The model file names no subsystems; reactions are grouped by the subsystem or pathway that their identifiers have in BiGG, VMH, KEGG or MetaCyc, so a group may be only a fragment of its pathway.

- Acetaldehyde + Acetyl-CoA + H+ + NADH <-> S-acetoin + CoA + NAD+ in the cytosol. AAAN, encoded by k141_165_53 and k141_381_13.
- Butanol + NADP+ -> Butanal + H+ + NADPH in the cytosol. Alcohol dehydrogenase (butanol) NADP depnedent (EC 1.1.1.-, 1.1.1.1, 1.1.1.188, 1.1.1.2, 1.1.1.21), encoded by k141_45_57.
- Butanal + H+ + NADH <-> 1-Butanol + NAD+ in the cytosol. Butanol synthase (EC 1.1.1.-), encoded by k141_337_131 or k141_375_51 or k141_45_57.
- Butanal + H+ + NADPH -> 1-Butanol + NADP+ in the cytosol. Butanol synthase (NADPH) (EC 1.1.1.-, 1.1.1.1, 1.1.1.188, 1.1.1.2, 1.1.1.21), encoded by k141_45_57.
- (R)-3-Hydroxybutanoate + NAD+ <-> Acetoacetate + H+ + NADH in the cytosol. 3-HYDROXYBUTYRATE-DEHYDROGENASE-RXN (EC 1.1.1.30), encoded by k141_165_90 or k141_218_31.
- R R 2 3 Butanediol + NAD+ <-> R Acetoin + H+ + NADH in the cytosol. R R  butanediol dehydrogenase (EC 1.1.1.4), encoded by k141_104_14 or k141_200_64 or k141_218_31 or k141_230_77.
- R Acetoin + NAD+ -> Diacetyl + H+ + NADH in the cytosol. Acetoin dehydrogenase (EC 1.1.1.303), encoded by k141_218_31.
- Diacetyl + NADH + H+ -> R Acetoin + NAD+ in the cytosol. ACTD_1, encoded by k141_45_43.
- R Acetoin + NADP+ -> Diacetyl + H+ + NADPH in the cytosol. Acetoin dehydrogenase, encoded by k141_218_31.
- Diacetyl + NADH + H+ -> S-acetoin + NAD+ in the cytosol. SAOR, encoded by k141_45_43.
- ATP + Butyrate (n-C4:0) <-> ADP + Butanoyl phosphate in the cytosol. Butyrate kinase (EC 2.7.2.7), encoded by k141_204_41.
- Butanoyl-CoA + Phosphate <-> Butanoyl phosphate + CoA in the cytosol. Phosphate butyryltransferase (EC 2.3.1.19), encoded by k141_200_3 or k141_204_40.
- CO2 + H2O <-> H+ + Bicarbonate in the cytosol. HCO3 equilibration reaction (EC 4.2.1.1), encoded by k141_165_38 or k141_206_46 (can also be spontaneous).
- Crotonoyl-CoA + H+ + NADPH -> Butanoyl-CoA + NADP+ in the cytosol. T2ECR, encoded by k141_334_21.
- Butanoyl-CoA + H+ + NADPH -> Butanal + CoA + NADP+ in the cytosol. BNOCA, encoded by k141_45_57.
- Butanoyl-CoA + H+ + NADH -> Butanal + CoA + NAD+ in the cytosol. Butyryl-coA reductase (NADH) (EC 1.2.1.10, 1.2.1.57, 1.2.1.87), encoded by k141_45_57.
- 4 H+ + Vinylacetyl-CoA <-> Crotonyl-CoA in the cytosol. VACOAI_2, no gene assigned.